Organism: Homo sapiens
Category: Metabolic

Summary:
A triglyceride (TG, triacylglycerol, TAG, or triacylglyceride) is an ester derived from glycerol and three fatty acids. Triglycerides are the main constituents of body fat in humans and other animals, as well as vegetable fat. They are also present in the blood to enable the bidirectional transference of adipose fat and blood glucose from the liver, and are a major component of human skin oils. (Wikipedia) De novo biosynthesis of triglycerides is also known as the phosphatidic acid pathway, and it is mainly associated with the liver and adipose tissue. All membrane-localized enzymes are coloured dark green in the image. First, dihydroxyacetone phosphate (or glycerone phosphate) from glycolysis is used by the cytosolic enzyme glycerol-3-phosphate dehydrogenase [NAD(+)] to synthesize sn-glycerol 3-phosphate. Second, the mitochondrial outer membrane enzyme glycerol-3-phosphate acyltransferase esterifies an acyl-group to the sn-1 position of sn-glycerol 3-phosphate to form 1-acyl-sn-glycerol 3-phosphate (lysophosphatidic acid or LPA). The next three steps are localized to the endoplasmic reticulum membrane. The enzyme 1-acyl-sn-glycerol-3-phosphate acyltransferase converts LPA into phosphatidic acid (1,2-diacyl-sn-glycerol 3-phosphate) by esterifying an acyl-group to the sn-2 position of the glycerol backbone. Next, magnesium-dependent phosphatidate phosphatase catalyzes the conversion of phosphatidic acid into diacylglycerol. Last, the enzyme diacylglycerol O-acyltransferase synthesizes triacylglycerol from diacylglycerol and a fatty acyl-CoA.

Reactions:
1. NADH + Dihydroxyacetone phosphate + Hydrogen Ion => NAD + Glycerol 3-phosphate; catalysed by Glycerol-3-phosphate dehydrogenase [NAD(+)], cytoplasmic (GPD1)
2. Glycerol 3-phosphate + Erucoyl-CoA => Coenzyme A + LPA(22:1(13Z)/0:0); catalysed by Glycerol-3-phosphate acyltransferase 1, mitochondrial (GPAM)
3. LPA(22:1(13Z)/0:0) + Dihomo-gamma-Linolenoyl-CoA => Coenzyme A + PA(22:1(13Z)/20:3(8Z,11Z,14Z)); catalysed by 1-acyl-sn-glycerol-3-phosphate acyltransferase alpha (AGPAT1)
4. Water + PA(22:1(13Z)/20:3(8Z,11Z,14Z)) => DG(22:1(13Z)/20:3(8Z,11Z,14Z)/0:0) + Phosphate; catalysed by Phosphatidate phosphatase LPIN1 (LPIN1)
5. Clupanodonoyl-CoA + DG(22:1(13Z)/20:3(8Z,11Z,14Z)/0:0) => TG(22:1(13Z)/20:3(8Z,11Z,14Z)/22:5(7Z,10Z,13Z,16Z,19Z)) + Coenzyme A; catalysed by Diacylglycerol O-acyltransferase 1 (DGAT1)

Linked pathways:
Glycolysis via Dihydroxyacetone phosphate

Proteins:
Glycerol-3-phosphate acyltransferase 1, mitochondrial (GPAM, Q9HCL2); Glycerol-3-phosphate dehydrogenase [NAD(+)], cytoplasmic (GPD1, P21695); 1-acyl-sn-glycerol-3-phosphate acyltransferase alpha (AGPAT1, Q99943); Diacylglycerol O-acyltransferase 1 (DGAT1, O75907); Phosphatidate phosphatase LPIN1 (LPIN1, Q14693)

Metabolites:
Clupanodonoyl-CoA; Coenzyme A; DG(22:1(13Z)/20:3(8Z,11Z,14Z)/0:0); Dihomo-gamma-Linolenoyl-CoA; Dihydroxyacetone phosphate; Erucoyl-CoA; Glycerol 3-phosphate; Hydrogen Ion; LPA(22:1(13Z)/0:0); NAD; NADH; PA(22:1(13Z)/20:3(8Z,11Z,14Z)); Phosphate; TG(22:1(13Z)/20:3(8Z,11Z,14Z)/22:5(7Z,10Z,13Z,16Z,19Z)); Water

References:
PMID 18238778, PMID 21873652, PMID 16214399, PMID 8944226, PMID 24549054, PMID 7772607, PMID 14702039, PMID 17974005

Pathway: De Novo Triacylglycerol Biosynthesis TG(22:1(13Z)/20:3(8Z,11Z,14Z)/22:5(7Z,10Z,13Z,16Z,19Z)) (SMP0036886, PW037788)